Cardiolipin Biosynthesis CL(i-14:0/i-16:0/i-21:0/a-25:0)[rac] (SMP0517714)

Organism: Mus musculus
Category: Metabolite Pathway / Metabolic

Summary:
Cardiolipin (CL) is an important component of the inner mitochondrial membrane where it constitutes about 20% of the total lipid composition. It is essential for the optimal function of numerous enzymes that are involved in mitochondrial energy metabolism (Wikipedia). Cardiolipin biosynthesis occurs mainly in the mitochondria, but there also exists an alternative synthesis route for CDP-diacylglycerol that takes place in the endoplasmic reticulum. This second route may supplement this pathway. All membrane-localized enzymes are coloured dark green in the image. First, dihydroxyacetone phosphate (or glycerone phosphate) from glycolysis is used by the cytosolic enzyme glycerol-3-phosphate dehydrogenase [NAD(+)] to synthesize sn-glycerol 3-phosphate. Second, the mitochondrial outer membrane enzyme glycerol-3-phosphate acyltransferase esterifies an acyl-group to the sn-1 position of sn-glycerol 3-phosphate to form 1-acyl-sn-glycerol 3-phosphate (lysophosphatidic acid or LPA). Third, the enzyme 1-acyl-sn-glycerol-3-phosphate acyltransferase converts LPA into phosphatidic acid (PA or 1,2-diacyl-sn-glycerol 3-phosphate) by esterifying an acyl-group to the sn-2 position of the glycerol backbone. PA is then transferred to the inner mitochondrial membrane to continue cardiolipin synthesis. Fourth, magnesium-dependent phosphatidate cytidylyltransferase catalyzes the conversion of PA into CDP-diacylglycerol. Fifth, CDP-diacylglycerol--glycerol-3-phosphate 3-phosphatidyltransferase synthesizes phosphatidylglycerophosphate (PGP). Sixth, phosphatidylglycerophosphatase and protein-tyrosine phosphatase dephosphorylates PGP to form phosphatidylglycerol (PG). Last, cardiolipin synthase catalyzes the synthesis of cardiolipin by transferring a phosphatidyl group from a second CDP-diacylglycerol to PG. It requires a divalent metal cation cofactor.

Reactions among these elements:
1. Dihydroxyacetone phosphate + NADH => Glycerol 3-phosphate + NAD; catalyst: Glycerol-3-phosphate dehydrogenase [NAD(+)], cytoplasmic (Gpd1)
2. Isotetradecanoyl-CoA + Glycerol 3-phosphate => Coenzyme A + LysoPA(i-14:0/0:0); catalyst: Glycerol-3-phosphate acyltransferase
3. LysoPA(i-14:0/0:0) + Isohexadecanoyl-CoA => PA(i-14:0/i-16:0) + Coenzyme A; catalyst: 1-Acyl-sn-glycerol-3-phosphate acyltransferase epsilon
4. Cytidine triphosphate + PA(i-14:0/i-16:0) => Pyrophosphate + CDP-DG(i-14:0/i-16:0); catalyst: Phosphatidate cytidylyltransferase 2
5. CDP-DG(i-14:0/i-16:0) + Glycerol 3-phosphate => PGP(i-14:0/i-16:0) + Cytidine monophosphate; catalyst: CDP-diacylglycerol--glycerol-3-phosphate 3-phosphatidyltransferase, mitochondrial

Proteins:
Glycerol-3-phosphate dehydrogenase [NAD(+)], cytoplasmic (Gpd1, P13707); Glycerol-3-phosphate dehydrogenase [NAD(+)], cytoplasmic (Gpd1, Q5DTS5); 1-Acyl-sn-glycerol-3-phosphate acyltransferase epsilon (Agpat5, Q9D1E8); 1-acyl-sn-glycerol-3-phosphate acyltransferase epsilon (Agpat5, Q8CGN6); Phosphatidate cytidylyltransferase 2 (Cds2, Q99L43); Phosphatidate cytidylyltransferase 2 (Cds2, Q6NSU1); CDP-diacylglycerol--glycerol-3-phosphate 3-phosphatidyltransferase, mitochondrial (Pgs1, Q8BHF7); CDP-diacylglycerol--glycerol-3-phosphate 3-phosphatidyltransferase, mitochondrial (Pgs1, Q8R4R7); Phosphatidylglycerophosphatase and protein-tyrosine phosphatase 1 (Ptpmt1, Q66GT5); Phosphatidylglycerophosphatase and protein-tyrosine phosphatase 1 (Ptpmt1, Q9D622); Glycerol-3-phosphate acyltransferase; Cardiolipin synthase

Genes in the diagram:
Gpam, Crls1

Metabolites:
CDP-DG(i-14:0/i-16:0); CDP-DG(i-21:0/a-25:0); Coenzyme A; Cytidine monophosphate; Cytidine triphosphate; Dihydroxyacetone phosphate; Glycerol 3-phosphate; Hydrogen Ion; Isohexadecanoyl-CoA; Isotetradecanoyl-CoA; LysoPA(i-14:0/0:0); NAD; NADH; PA(i-14:0/i-16:0); PG(16:0/16:0); PGP(i-14:0/i-16:0); Phosphate; Pyrophosphate; Water

References:
PMID 3027100, PMID 3755721, PMID 3015943, PMID 1721057, PMID 16682971, PMID 16141072